One subsystem of Path2Models BMID000000142429, a genome-scale metabolic model of Helicobacter pylori (strain v225d): 5 reactions and 10 genes.
The model assigns no subsystems; reactions are grouped by the KEGG pathway of their KEGG reaction, so a group may be only a fragment of its pathway. Arrows are two-way because the pipeline did not curate directions.

1. succinyl-CoA:acetoacetate CoA-transferase, EC 2.8.3.5
   acetoacetate + succinyl-CoA(5-) <-> acetoacetyl-CoA(4-) + succinate(2-)  (intracellular)
   Genes: HPV225_0698 or HPV225_0699

2. Acetyl-CoA:acetyl-CoA C-acetyltransferase, EC 2.3.1.16, 2.3.1.9
   CoA + acetoacetyl-CoA(4-) <-> 2 acetyl-CoA(4-)  (intracellular)
   Genes: HPV225_0697

3. pyruvate:ferredoxin 2-oxidoreductase (CoA-acetylating), EC 1.2.7.-, 1.2.7.1
   H(+) + CO(2) + reduced ferredoxin + acetyl-CoA(4-) <-> CoA + oxidized ferredoxin + pyruvate  (intracellular)
   Genes: HPV225_1127 or HPV225_1128 or HPV225_1129 or HPV225_1130

4. Acetyl-CoA:formate C-acetyltransferase, EC 1.97.1.4, 2.3.1.54
   CoA + pyruvate <-> acetyl-CoA(4-) + formate  (intracellular)
   Genes: HPV225_1127 or HPV225_1128 or HPV225_1129 or HPV225_1130

5. Succinate:ubiquinone oxidoreductase, EC 1.3.5.1
   succinate(2-) + Ubiquinone <-> Ubiquinol + fumarate(2-)  (intracellular)
   Genes: HPV225_0205 or HPV225_0206 or HPV225_0207

Subsystem: Butanoate metabolism